methylaspartate cycle in an organism or community that the file does not name
Subsystem of MAG1 (Sahak212/metabolic_models), a genome-scale metabolic model of an organism or community that the file does not name. It holds 17 reactions and 6 genes.

1. citrate hydroxymutase, EC 4.2.1.3, 4.2.1.4
   Citrate <-> Isocitrate  (cytosol)
   Genes: gnl_Prokka_MAG1_2_406940_408097

2. isocitrate hydro-lyase (cis-aconitate-forming), EC 4.2.1.3, 4.2.1.4
   Isocitrate <-> H2O + cis-Aconitate  (cytosol)
   Genes: gnl_Prokka_MAG1_2_406940_408097

3. citrate hydro-lyase (cis-aconitate-forming), EC 4.2.1.3, 4.2.1.4
   Citrate <-> H2O + cis-Aconitate  (cytosol)
   Genes: gnl_Prokka_MAG1_2_406940_408097

4. isocitrate hydro-lyase (cis-aconitate-forming), EC 4.2.1.3, 4.2.1.4
   D-threo-Isocitric acid <-> H2O + cis-Aconitate  (cytosol)
   Genes: gnl_Prokka_MAG1_2_406940_408097

5. isocitrate hydro-lyase (cis-aconitate-forming), EC 4.2.1.3, 4.2.1.4
   D-erythro-Isocitric acid <-> H2O + cis-Aconitate  (cytosol)
   Genes: gnl_Prokka_MAG1_2_406940_408097

6. Propanoyl-CoA:carbon-dioxide ligase (ADP-forming), EC 6.4.1.3
   ATP + H2CO3 + Propionyl-CoA -> H+ + ADP + Phosphate + D-methylmalonyl-CoA  (cytosol)
   Genes: gnl_Prokka_MAG1_2_508560_507109

7. Itaconate:CoA ligase (ADP-forming), EC 6.2.1.5
   H+ + ATP + CoA + Itaconate <-> ADP + Phosphate + Itaconyl-CoA  (cytosol)
   Genes: gnl_Prokka_MAG1_2_600148_600990 and gnl_Prokka_MAG1_2_599066_600109

8. butanoyl-CoA:carbon-dioxide ligase (ADP-forming), EC 6.4.1.3
   4 H+ + ATP + H2CO3 + Butyryl-CoA -> ADP + Phosphate + Ethylmalonyl-CoA  (cytosol)
   Genes: gnl_Prokka_MAG1_2_508560_507109

9. citrate hydroxymutase, EC 4.2.1.3, 4.2.1.4
   Citrate <-> D-threo-Isocitric acid  (cytosol)
   Genes: gnl_Prokka_MAG1_2_406940_408097

10. citrate hydroxymutase, EC 4.2.1.3, 4.2.1.4
   Citrate <-> D-erythro-Isocitric acid  (cytosol)
   Genes: gnl_Prokka_MAG1_2_406940_408097

11. Succinate:CoA ligase (ADP-forming), EC 6.2.1.5
   ATP + CoA + Succinate <-> ADP + Phosphate + Succinyl-CoA  (cytosol)
   Genes: gnl_Prokka_MAG1_2_600148_600990 and gnl_Prokka_MAG1_2_599066_600109

12. fumarate reductase, EC 1.3.5.1
   Fumarate + Menaquinol 8 -> Succinate + Menaquinone 8  (cytosol)
   Genes: gnl_Prokka_MAG1_2_692695_694221 and gnl_Prokka_MAG1_2_694326_695744

13. fumarate reductase complex (i.e. FRD, involved in anaerobic respiration, repressed in aerobic respiration), EC 1.3.5.1
   Succinate + Ubiquinone-8 -> Fumarate + Ubiquinol-8  (cytosol)
   Genes: gnl_Prokka_MAG1_2_692695_694221 and gnl_Prokka_MAG1_2_694326_695744

14. fumarate reductase, EC 1.3.5.1
   Fumarate + 2-Demethylmenaquinol 8 -> Succinate + 2-Demethylmenaquinone 8  (cytosol)
   Genes: gnl_Prokka_MAG1_2_692695_694221 and gnl_Prokka_MAG1_2_694326_695744

15. Succinic dehydrogenase, EC 1.3.5.1
   Succinate + Ubiquinone-6 -> Fumarate + Ubiquinol-6  (cytosol)
   Genes: gnl_Prokka_MAG1_2_692695_694221 and gnl_Prokka_MAG1_2_694326_695744

16. succinate dehydrogenase (menaquinol 7:0 proton), EC 1.3.5.1
   Fumarate [cytosol] + mql7 [extracellular space] <-> Succinate [cytosol] + Menaquinone 7 [extracellular space]
   Genes: gnl_Prokka_MAG1_2_692695_694221 and gnl_Prokka_MAG1_2_694326_695744

17. succinate dehydrogenase (methylmenaquinol 7: 0proton), EC 1.3.5.1
   Fumarate [cytosol] + methymenaquinol 7 [extracellular space] -> Succinate [cytosol] + methylmenaquinone 7 [extracellular space]
   Genes: gnl_Prokka_MAG1_2_692695_694221 and gnl_Prokka_MAG1_2_694326_695744

Genes: gnl_Prokka_MAG1_2_600148_600990, gnl_Prokka_MAG1_2_599066_600109, gnl_Prokka_MAG1_2_406940_408097, gnl_Prokka_MAG1_2_508560_507109, gnl_Prokka_MAG1_2_692695_694221, gnl_Prokka_MAG1_2_694326_695744